Vitamin A Metabolism in Homo sapiens
Subsystem of Result_H_sapiens_RECON1 (ankueken/SCC), a genome-scale metabolic model of Homo sapiens. It holds 52 reactions and 15 genes.

reaction | equation | compartment | EC | gene rule | PMID
Beta-Carotene dioxygenase | O2 + Caro c => 2 Retinal c | cytosol | 1.13.11.63, 1.14.99.36 | BCO1 | -
Retinal dehydrogenase | H2O + NAD+ + Retinal c => 2 H+ + NADH + Retn c | cytosol | 1.2.1.36 | - | -
4-oxo-retinoic acid formation (oxidation) | O2 + 2 Retn c => 2 Oretn c | cytosol | - | - | -
13-cis-4-oxo-retinoic acid isomerase | Oretn c => 13 cis oretn c | cytosol | - | - | -
13-cis-4-oxo-retinoic acid isomerase | 13 cis oretn c => Oretn c | cytosol | - | - | -
Retinal dehydrogenase | 2 H+ + NADH + Retn c => H2O + NAD+ + Retinal c | cytosol | 1.2.1.36 | - | -
Retinal dehydrogenase (NADPH) | H2O + NADP+ + Retinal c => 2 H+ + NADPH + Retn c | cytosol | - | - | -
Retinal dehydrogenase (NADPH) | 2 H+ + NADPH + Retn c => H2O + NADP+ + Retinal c | cytosol | - | - | -
Retinal isomerase (11-cis) | Retinal c => Retinal 11 cis c | cytosol | 5.2.1.3 | - | -
Retinal isomerase (11-cis) | Retinal 11 cis c => Retinal c | cytosol | 5.2.1.3 | - | -
Retinal isomerase (9-cis) | Retinal c => Retinal cis 9 c | cytosol | - | - | -
Retinal isomerase (9-cis) | Retinal cis 9 c => Retinal c | cytosol | - | - | -
Retinol dehydrogenase (all-trans) | H+ + NADH + Retinal c => NAD+ + Retinol c | cytosol | 1.1.1.1, 1.1.1.105 | RDH16 or RDH5 | -
Lecithin retinol acyltransferase | Pchol hs c + Retinol c => Lpchol hs c + Retfa c | cytosol | - | LRAT | -
Retinyl ester hydrolase | H2O + Retfa c => H+ + Rtotal2 c + Retinol c | cytosol | - | PNPLA4 | -
Retinol dehydrogenase (all-trans) | NAD+ + Retinol c => H+ + NADH + Retinal c | cytosol | 1.1.1.1, 1.1.1.105 | RDH16 or RDH5 | -
Retinol dehydrogenase (all-trans,NADPH) | H+ + NADPH + Retinal c => NADP+ + Retinol c | cytosol | 1.1.1.-, 1.1.1.300 | RDH10 or RDH13 or RDH12 or RDH11 or SDR16C5 or RDH14 or RDH8 | -
Retinol dehydrogenase (all-trans,NADPH) | NADP+ + Retinol c => H+ + NADPH + Retinal c | cytosol | 1.1.1.-, 1.1.1.300 | RDH10 or RDH13 or RDH12 or RDH11 or SDR16C5 or RDH14 or RDH8 | -
Retinol acyltransferase | Rtotal2coa c + Retinol c => CoA + Retfa c | cytosol | - | - | -
Retinol isomerase (11-cis) | Retinol c => Retinol cis 11 c | cytosol | 5.2.1.7 | - | -
Lecithin retinol acyltransferase (11-cis) | Pchol hs c + Retinol cis 11 c => Lpchol hs c + 11 cis retfa c | cytosol | - | - | -
Retinyl ester hydrolase (11-cis) | H2O + 11 cis retfa c => H+ + Rtotal2 c + Retinol cis 11 c | cytosol | - | - | -
Retinol dehydrogenase (11-cis,NADH) | NAD+ + Retinol cis 11 c => H+ + NADH + Retinal 11 cis c | cytosol | 1.1.1.315 | RDH5 | -
Retinol dehydrogenase (11-cis,NADH) | H+ + NADH + Retinal 11 cis c => NAD+ + Retinol cis 11 c | cytosol | 1.1.1.315 | RDH5 | -
Retinol dehydrogenase (11-cis,NADPH) | NADP+ + Retinol cis 11 c => H+ + NADPH + Retinal 11 cis c | cytosol | 1.1.1.- | RDH13 or RDH12 or RDH11 or RDH14 or SDR16C5 | -
Retinol dehydrogenase (11-cis,NADPH) | H+ + NADPH + Retinal 11 cis c => NADP+ + Retinol cis 11 c | cytosol | 1.1.1.- | RDH13 or RDH12 or RDH11 or RDH14 or SDR16C5 | -
Retinol isomerase (11-cis) | Retinol cis 11 c => Retinol c | cytosol | 5.2.1.7 | - | -
Retinol isomerase (9-cis) | Retinol c => Retinol 9 cis c | cytosol | - | - | -
Lecithin retinol acyltransferase (9-cis) | Pchol hs c + Retinol 9 cis c => Lpchol hs c + 9 cis retfa c | cytosol | - | - | -
Retinyl ester hydrolase (9-cis) | H2O + 9 cis retfa c => H+ + Rtotal2 c + Retinol 9 cis c | cytosol | - | - | -
Retinol dehydrogenase (9-cis,NADH) | NAD+ + Retinol 9 cis c => H+ + NADH + Retinal cis 9 c | cytosol | 1.1.1.315 | RDH5 | -
Retinol dehydrogenase (9-cis,NADH) | H+ + NADH + Retinal cis 9 c => NAD+ + Retinol 9 cis c | cytosol | 1.1.1.315 | RDH5 | -
Retinol dehydrogenase (9-cis,NADPH) | NADP+ + Retinol 9 cis c => H+ + NADPH + Retinal cis 9 c | cytosol | 1.1.1.- | SDR16C5 or RDH13 or RDH12 or RDH11 or RDH14 or RDH8 | -
Retinol dehydrogenase (9-cis,NADPH) | H+ + NADPH + Retinal cis 9 c => NADP+ + Retinol 9 cis c | cytosol | 1.1.1.- | SDR16C5 or RDH13 or RDH12 or RDH11 or RDH14 or RDH8 | -
Retinol isomerase (9-cis) | Retinol 9 cis c => Retinol c | cytosol | - | - | -
Retinol isomerase (13-cis) | Retinol c => Retinol cis 13 c | cytosol | - | - | -
Retinol dehydrogenase (13-cis,NADH) | NAD+ + Retinol cis 13 c => H+ + NADH + Retinal cis 13 c | cytosol | - | RDH5 | -
Retinal dehydrogenase | H2O + NAD+ + Retinal cis 13 c => 2 H+ + NADH + 13 cis retn c | cytosol | - | - | -
13-cis-4-oxo-retinoic acid formation (oxidation) | O2 + 2 13 cis retn c => 2 13 cis oretn c | cytosol | - | - | -
Retinal dehydrogenase | 2 H+ + NADH + 13 cis retn c => H2O + NAD+ + Retinal cis 13 c | cytosol | - | - | -
Retinal dehydrogenase (NADPH) | H2O + NADP+ + Retinal cis 13 c => 2 H+ + NADPH + 13 cis retn c | cytosol | - | - | -
Retinal dehydrogenase (NADPH) | 2 H+ + NADPH + 13 cis retn c => H2O + NADP+ + Retinal cis 13 c | cytosol | - | - | -
Retinol dehydrogenase (13-cis,NADH) | H+ + NADH + Retinal cis 13 c => NAD+ + Retinol cis 13 c | cytosol | - | RDH5 | -
Retinol isomerase (13-cis) | Retinol cis 13 c => Retinol c | cytosol | - | - | -
13-cis-retinoic acid isomerase | 13 cis retn c => Retn c | cytosol | - | GSTM1 or GSTM1 | -
Retinoic acid hydroxylation (P450) | O2 + H+ + NADPH + Retn c => H2O + NADP+ + Hretn c | cytosol | 1.14.14.1 | - | -
13-cis-retinoic acid isomerase | Retn c => 13 cis retn c | cytosol | - | GSTM1 or GSTM1 | -
Retinyl ester hydrolase (9-cis), extracellular | H2O + 9 cis retfa c => H+ + Rtotal2 c + Retinol 9 cis c | extracellular space | - | - | -
Retinyl ester hydrolase (11-cis), extracellular | H2O + 11 cis retfa c => H+ + Rtotal2 c + Retinol cis 11 c | extracellular space | - | - | -
Retinyl ester hydrolase, extracellular | H2O + Retfa c => H+ + Rtotal2 c + Retinol c | extracellular space | - | - | -
UDP-glucuronosyltransferase 1-10 precursor, microsomal | Retn c + UDP-D-glucuronate => UDP + Retnglc c | endoplasmic reticulum | 2.4.1.17 | UGT1A10 or UGT1A8 | -
UDP-glucuronosyltransferase 1-10 precursor, microsomal (13-cis) | 13 cis retn c + UDP-D-glucuronate => UDP + 13 cis retnglc c | endoplasmic reticulum | - | UGT1A8 or UGT1A10 | -

Genes: BCO1, LRAT, GSTM1, RDH16, RDH5, RDH10, RDH13, RDH12, RDH11, SDR16C5, RDH14, RDH8, PNPLA4, UGT1A10, UGT1A8